modelSCE_HSA (edkerk/pcSecYeastSpecies): Reactions with no subsystem (part 40 of 132)
Organism: Saccharomyces cerevisiae S288C
21267 reactions and 874 genes.

7697. YKL094W ERAD misfold sec Kar2p complex (YKL094W_misfold_ERAD_sec_Kar2p_complex)
   8 H2O + 8 ATP + YKL094W → 8 H+ + 8 phosphate + 8 ADP + YKL094W_misf  (endoplasmic reticulum)

7698. YKL094W_ERAD2B
   YKL094W_misf → YKL094W_misf_G1  (endoplasmic reticulum)

7699. YKL094W_ER no real function3 (YKL094W_ERAD3B)
   YKL094W_misf_G1 → YKL094W_misf_G2  (endoplasmic reticulum)

7700. YKL094W_ER no real function4 (YKL094W_ERAD4B)
   YKL094W_misf_G2 → YKL094W_misf_G3  (endoplasmic reticulum)

7701. YKL094W_GPImisfoldII (YKL094W_ERAD5B)
   YKL094W_misf_G3 → YKL094W_misf_G4  (endoplasmic reticulum)

7702. YKL094W_Survaliancecplx formation of misfoled protein_Yos9p_Hrd3p_Hrd1p_Usa1p_Der1p (YKL094W_ERADL_sec_Cue1p_Ubc6p_Ubc7p_Yos9p_Hrd1p_Hrd3p_Der1p_Usa1p_complex)
   YKL094W_misf_G4 → YKL094W_misf_G5  (endoplasmic reticulum)

7703. YKL094W_cycle_accumulation
   YKL094W_misf → YKL094W_misf2  (endoplasmic reticulum)

7704. YKL094W cycle accumulation sec acc kar2p complex (YKL094W_cycle_accumulation_sec_acc_Kar2p_complex)
   80 H2O + 80 ATP + YKL094W_misf2 → 80 H+ + 80 phosphate + 80 ADP + YKL094W_misfolding_acc  (endoplasmic reticulum)

7705. YKL094W ERAD sec Dsk2p Rad23p Uba1p complex (YKL094W_ERAD7C_sec_Dsk2p_Rad23p_Uba1p_complex)
   YKL094W_misf_G6 → YKL094W_misfolding  (cytoplasm)

7706. YKL094W_degradation_misfolding_c
   YKL094W_misfolding → YKL094W_subunit  (cytoplasm)

7707. r_YKL094W_subunit_degradation
   406 H2O + 406 ATP + YKL094W_subunit → 406 H+ + 406 phosphate + 15 L-glutamate + 11 L-methionine + 14 L-alanine + 13 L-glutamine + 406 ADP + 19 L-aspartate + 28 L-glycine + 11 L-arginine + 16 L-asparagine + 16 L-serine + 4 L-cysteine + 12 L-histidine + 19 L-isoleucine + 18 L-proline + 17 L-threonine + 3 L-tryptophan + 15 L-tyrosine + 24 L-leucine + 26 L-lysine + 19 L-phenylalanine + 14 L-valine  (cytoplasm)

7708. YKL094W_s_COPII_normal_ERGL1A_sec_Sec12p_Sar1p_Sec23p_Sec24p_Erv29p_Bet1p_Bos1p_complex Pre budding complex forming for soluble proteins (YKL094W_COPII_normal_ERGL1A_sec_Sec12p_Sar1p_Sec23p_Sec24p_Erv29p_Bet1p_Bos1p_complex)
   H2O + GTP + YKL094W → H+ + phosphate + GDP + YKL094W_COP_coated  (endoplasmic reticulum)

7709. YKL094W Mature (YKL094W_Mature)
   YKL094W → YKL094W_mature  (Golgi)

7710. YKL094W_mature_GLER3_final demand (YKL094W_GLER3_Final_demand)
   YKL094W_mature → YKL094W_folding  (endoplasmic reticulum)

7711. YKL103C_degradation_misfolding_c
   YKL103C_misfolding → YKL103C_subunit  (cytoplasm)

7712. r_YKL103C_subunit_degradation
   668 H2O + 668 ATP + YKL103C_subunit → 668 H+ + 668 phosphate + 39 L-glutamate + 7 L-methionine + 31 L-alanine + 14 L-glutamine + 668 ADP + 31 L-aspartate + 44 L-glycine + 18 L-arginine + 28 L-asparagine + 33 L-serine + 5 L-cysteine + 14 L-histidine + 31 L-isoleucine + 24 L-proline + 28 L-threonine + 6 L-tryptophan + 15 L-tyrosine + 50 L-leucine + 38 L-lysine + 26 L-phenylalanine + 33 L-valine  (cytoplasm)

7713. YKL103C M8 GLNG Golgi N linked glycosylation I sec Och1p complex (YKL103C_GLNG_Golgi_N_linked_glycosylation_I_sec_Och1p_complex)
   3 GDP-alpha-D-mannose + YKL103C_M8 → 3 GDP + YKL103C_M8_GNG_G1  (Golgi)

7714. YKL103C M8 GLNG Golgi N linked glycosylation II sec MPOLI complex (YKL103C_GLNG_Golgi_N_linked_glycosylation_II_sec_MPOLI_complex)
   27 GDP-alpha-D-mannose + YKL103C_M8_GNG_G1 → 27 GDP + YKL103C_M8_GNG_G2  (Golgi)

7715. YKL103C M8 GLNG Golgi N linked glycosylation III sec MPoLII complex (YKL103C_GLNG_Golgi_N_linked_glycosylation_III_sec_MPoLII_complex)
   90 GDP-alpha-D-mannose + YKL103C_M8_GNG_G2 → 90 GDP + YKL103C_M8_GNG_G3  (Golgi)

7716. YKL103C M8 GLNG Golgi N linked glycosylation II sec Mnn1p Mnn2p Mnn5p complex (YKL103C_GLNG_Golgi_N_linked_glycosylation_II_sec_Mnn1p_Mnn2p_Mnn5p_complex)
   3 GDP-alpha-D-mannose + YKL103C_M8_GNG_G3 → 3 GDP + YKL103C_M8_GNG_G4  (Golgi)

7717. YKL103C_M8_GNG_G4 Mature (YKL103C_Mature)
   YKL103C_M8_GNG_G4 → YKL103C_M8_GNG_G4_mature  (Golgi)

7718. YKL106W folding into m (YKL106W_folding_m)
   YKL106W_peptide → YKL106W_folding  (mitochondrion)

7719. YKL106W Misfolding (YKL106W_misfold_m)
   YKL106W_folding → YKL106W_misfolding  (mitochondrion)

7720. YKL106W Misfolding (YKL106W_degradation_misfolding_m)
   YKL106W_misfolding → YKL106W_subunit  (mitochondrion)

7721. YKL120W folding into m (YKL120W_folding_m)
   YKL120W_peptide → YKL120W_folding  (mitochondrion)

7722. YKL120W Misfolding (YKL120W_misfold_m)
   YKL120W_folding → YKL120W_misfolding  (mitochondrion)

7723. YKL120W Misfolding (YKL120W_degradation_misfolding_m)
   YKL120W_misfolding → YKL120W_subunit  (mitochondrion)

7724. YKL132C folding into m (YKL132C_folding_m)
   YKL132C_peptide → YKL132C_folding  (mitochondrion)

7725. YKL132C Misfolding (YKL132C_misfold_m)
   YKL132C_folding → YKL132C_misfolding  (mitochondrion)

7726. YKL132C Misfolding (YKL132C_degradation_misfolding_m)
   YKL132C_misfolding → YKL132C_subunit  (mitochondrion)

7727. YKL141W folding into m (YKL141W_folding_m)
   YKL141W_peptide → YKL141W_folding  (mitochondrion)

7728. YKL141W Misfolding (YKL141W_misfold_m)
   YKL141W_folding → YKL141W_misfolding  (mitochondrion)

7729. YKL141W Misfolding (YKL141W_degradation_misfolding_m)
   YKL141W_misfolding → YKL141W_subunit  (mitochondrion)

7730. YKL146W ERAD misfold sec Kar2p complex (YKL146W_misfold_ERAD_sec_Kar2p_complex)
   17 H2O + 17 ATP + YKL146W → 17 H+ + 17 phosphate + 17 ADP + YKL146W_misf  (endoplasmic reticulum)

7731. YKL146W_ERAD2B
   YKL146W_misf → YKL146W_misf_G1  (endoplasmic reticulum)

7732. YKL146W_ER no real function3 (YKL146W_ERAD3B)
   YKL146W_misf_G1 → YKL146W_misf_G2  (endoplasmic reticulum)

7733. YKL146W_ER no real function4 (YKL146W_ERAD4B)
   YKL146W_misf_G2 → YKL146W_misf_G3  (endoplasmic reticulum)

7734. YKL146W_GPImisfoldII (YKL146W_ERAD5B)
   YKL146W_misf_G3 → YKL146W_misf_G4  (endoplasmic reticulum)

7735. YKL146W_Survaliancecplx formation of misfoled protein_Yos9p_Hrd3p_Hrd1p_Usa1p_Der1p (YKL146W_ERADL_sec_Cue1p_Ubc6p_Ubc7p_Yos9p_Hrd1p_Hrd3p_Der1p_Usa1p_complex)
   YKL146W_misf_G4 → YKL146W_misf_G5  (endoplasmic reticulum)

7736. YKL146W_cycle_accumulation
   YKL146W_misf → YKL146W_misf2  (endoplasmic reticulum)

7737. YKL146W cycle accumulation sec acc kar2p complex (YKL146W_cycle_accumulation_sec_acc_Kar2p_complex)
   170 H2O + 170 ATP + YKL146W_misf2 → 170 H+ + 170 phosphate + 170 ADP + YKL146W_misfolding_acc  (endoplasmic reticulum)

7738. YKL146W ERAD sec Dsk2p Rad23p Uba1p complex (YKL146W_ERAD7C_sec_Dsk2p_Rad23p_Uba1p_complex)
   YKL146W_misf_G6 → YKL146W_misfolding  (cytoplasm)

7739. YKL146W_degradation_misfolding_c
   YKL146W_misfolding → YKL146W_subunit  (cytoplasm)

7740. r_YKL146W_subunit_degradation
   899 H2O + 899 ATP + YKL146W_subunit → 899 H+ + 899 phosphate + 30 L-glutamate + 12 L-methionine + 54 L-alanine + 18 L-glutamine + 899 ADP + 19 L-aspartate + 50 L-glycine + 25 L-arginine + 41 L-asparagine + 78 L-serine + 9 L-cysteine + 18 L-histidine + 46 L-isoleucine + 36 L-proline + 39 L-threonine + 8 L-tryptophan + 23 L-tyrosine + 76 L-leucine + 31 L-lysine + 37 L-phenylalanine + 43 L-valine  (cytoplasm)

7741. YKL146W_COPII_TransM_ERGL1B_sec_Sec12p_Sar1p_Sec23p_Sec24p_Bet1p_Bos1p_complex Pre budding complex forming for soluble proteins (YKL146W_COPII_TransM_ERGL1B_sec_Sec12p_Sar1p_Sec23p_Sec24p_Bet1p_Bos1p_complex)
   H2O + GTP + YKL146W → H+ + phosphate + GDP + YKL146W_COP_coated  (endoplasmic reticulum)

7742. YKL146W Mature (YKL146W_Mature)
   YKL146W → YKL146W_mature  (Golgi)

7743. YKL148C folding into m (YKL148C_folding_m)
   YKL148C_peptide → YKL148C_folding  (mitochondrion)

7744. YKL148C Misfolding (YKL148C_misfold_m)
   YKL148C_folding → YKL148C_misfolding  (mitochondrion)

7745. YKL148C Misfolding (YKL148C_degradation_misfolding_m)
   YKL148C_misfolding → YKL148C_subunit  (mitochondrion)

7746. YKL150W folding into m (YKL150W_folding_m)
   YKL150W_peptide → YKL150W_folding  (mitochondrion)

7747. YKL150W Misfolding (YKL150W_misfold_m)
   YKL150W_folding → YKL150W_misfolding  (mitochondrion)

7748. YKL150W Misfolding (YKL150W_degradation_misfolding_m)
   YKL150W_misfolding → YKL150W_subunit  (mitochondrion)

7749. YKL165C_GPI_the luminal part of the protein is attached to a GPI anchor via a phosphoethanolaminethe luminal part of the protein is attached to a GPI anchor via a phosphoethanolamine_GPIR_complex (YKL165C_GPIRI_sec_GPIR_complex)
   6-O-2-O-((2-aminoethyl)phosphoryl)-alpha-D-mannosyl-(1-2)-{alpha-D-mannosyl-2-O-((2-aminoethyl)phosphoryl)-(1-2)-alpha-D-mannosyl-(1-6)-2-O-((2-aminoethyl)phosphoryl)-alpha-D-mannosyl-(1-4)-alpha-D-glucosaminyl}-O-acyl-1-phosphatidyl-1D-myo-inositol + YKL165C → H2O + YKL165C_GPI_G1  (endoplasmic reticulum)

7750. YKL165C_GPI_removal of the unsaturated acyl chain at the sn-2 position of diacylglycerol to form lyso-GPI_Per1p (YKL165C_GPIRIII_sec_Per1p_complex)
   H2O + YKL165C_GPI_G2 → oleate + YKL165C_GPI_G3  (endoplasmic reticulum)

7751. YKL165C_GPI_C26 saturated acyl chain is transferred to the sn-2 position_Gup1p (YKL165C_GPIRIV_sec_Gup1p_complex)
   hexacosanoyl-CoA + YKL165C_GPI_G3 → H+ + CoA + YKL165C_GPI_G4  (endoplasmic reticulum)

7752. YKL165C_degradation_misfolding_c
   YKL165C_misfolding → YKL165C_subunit  (cytoplasm)

7753. r_YKL165C_subunit_degradation
   1167 H2O + 1167 ATP + YKL165C_subunit → 1167 H+ + 1167 phosphate + 39 L-glutamate + 19 L-methionine + 42 L-alanine + 26 L-glutamine + 1167 ADP + 43 L-aspartate + 45 L-glycine + 29 L-arginine + 42 L-asparagine + 78 L-serine + 5 L-cysteine + 25 L-histidine + 88 L-isoleucine + 34 L-proline + 53 L-threonine + 16 L-tryptophan + 44 L-tyrosine + 103 L-leucine + 41 L-lysine + 75 L-phenylalanine + 52 L-valine  (cytoplasm)

7754. YKL165C GPI G6 M8 GLNG Golgi N linked glycosylation I sec Och1p complex (YKL165C_GLNG_Golgi_N_linked_glycosylation_I_sec_Och1p_complex)
   6 GDP-alpha-D-mannose + YKL165C_GPI_G6_M8 → 6 GDP + YKL165C_GPI_G6_M8_GNG_G1  (Golgi)

7755. YKL165C GPI G6 M8 GLNG Golgi N linked glycosylation II sec MPOLI complex (YKL165C_GLNG_Golgi_N_linked_glycosylation_II_sec_MPOLI_complex)
   54 GDP-alpha-D-mannose + YKL165C_GPI_G6_M8_GNG_G1 → 54 GDP + YKL165C_GPI_G6_M8_GNG_G2  (Golgi)

7756. YKL165C GPI G6 M8 GLNG Golgi N linked glycosylation III sec MPoLII complex (YKL165C_GLNG_Golgi_N_linked_glycosylation_III_sec_MPoLII_complex)
   180 GDP-alpha-D-mannose + YKL165C_GPI_G6_M8_GNG_G2 → 180 GDP + YKL165C_GPI_G6_M8_GNG_G3  (Golgi)

7757. YKL165C GPI G6 M8 GLNG Golgi N linked glycosylation II sec Mnn1p Mnn2p Mnn5p complex (YKL165C_GLNG_Golgi_N_linked_glycosylation_II_sec_Mnn1p_Mnn2p_Mnn5p_complex)
   6 GDP-alpha-D-mannose + YKL165C_GPI_G6_M8_GNG_G3 → 6 GDP + YKL165C_GPI_G6_M8_GNG_G4  (Golgi)

7758. YKL165C_GPI_G6_M8_GNG_G4 Mature (YKL165C_Mature)
   YKL165C_GPI_G6_M8_GNG_G4 → YKL165C_GPI_G6_M8_GNG_G4_mature  (Golgi)

7759. YKL174C ERAD misfold sec Kar2p complex (YKL174C_misfold_ERAD_sec_Kar2p_complex)
   15 H2O + 15 ATP + YKL174C → 15 H+ + 15 phosphate + 15 ADP + YKL174C_misf  (endoplasmic reticulum)

7760. YKL174C_ERAD2B
   YKL174C_misf → YKL174C_misf_G1  (endoplasmic reticulum)

7761. YKL174C_ER no real function3 (YKL174C_ERAD3B)
   YKL174C_misf_G1 → YKL174C_misf_G2  (endoplasmic reticulum)

7762. YKL174C_ER no real function4 (YKL174C_ERAD4B)
   YKL174C_misf_G2 → YKL174C_misf_G3  (endoplasmic reticulum)

7763. YKL174C_GPImisfoldII (YKL174C_ERAD5B)
   YKL174C_misf_G3 → YKL174C_misf_G4  (endoplasmic reticulum)

7764. YKL174C_Survaliancecplx formation of misfoled protein_Yos9p_Hrd3p_Hrd1p_Usa1p_Der1p (YKL174C_ERADL_sec_Cue1p_Ubc6p_Ubc7p_Yos9p_Hrd1p_Hrd3p_Der1p_Usa1p_complex)
   YKL174C_misf_G4 → YKL174C_misf_G5  (endoplasmic reticulum)

7765. YKL174C_cycle_accumulation
   YKL174C_misf → YKL174C_misf2  (endoplasmic reticulum)

7766. YKL174C cycle accumulation sec acc kar2p complex (YKL174C_cycle_accumulation_sec_acc_Kar2p_complex)
   150 H2O + 150 ATP + YKL174C_misf2 → 150 H+ + 150 phosphate + 150 ADP + YKL174C_misfolding_acc  (endoplasmic reticulum)

7767. YKL174C ERAD sec Dsk2p Rad23p Uba1p complex (YKL174C_ERAD7C_sec_Dsk2p_Rad23p_Uba1p_complex)
   YKL174C_misf_G6 → YKL174C_misfolding  (cytoplasm)

7768. YKL174C_degradation_misfolding_c
   YKL174C_misfolding → YKL174C_subunit  (cytoplasm)

7769. r_YKL174C_subunit_degradation
   803 H2O + 803 ATP + YKL174C_subunit → 803 H+ + 803 phosphate + 32 L-glutamate + 18 L-methionine + 33 L-alanine + 10 L-glutamine + 803 ADP + 27 L-aspartate + 34 L-glycine + 15 L-arginine + 32 L-asparagine + 54 L-serine + 8 L-cysteine + 13 L-histidine + 55 L-isoleucine + 24 L-proline + 34 L-threonine + 9 L-tryptophan + 21 L-tyrosine + 78 L-leucine + 26 L-lysine + 44 L-phenylalanine + 52 L-valine  (cytoplasm)

7770. YKL174C_COPII_TransM_ERGL1B_sec_Sec12p_Sar1p_Sec23p_Sec24p_Bet1p_Bos1p_complex Pre budding complex forming for soluble proteins (YKL174C_COPII_TransM_ERGL1B_sec_Sec12p_Sar1p_Sec23p_Sec24p_Bet1p_Bos1p_complex)
   H2O + GTP + YKL174C → H+ + phosphate + GDP + YKL174C_COP_coated  (endoplasmic reticulum)

7771. YKL174C Mature (YKL174C_Mature)
   YKL174C → YKL174C_mature  (Golgi)

7772. YKL188C_degradation_misfolding_c
   YKL188C_misfolding → YKL188C_subunit  (cytoplasm)

7773. r_YKL188C_subunit_degradation
   1081 H2O + 1081 ATP + YKL188C_subunit → 1081 H+ + 1081 phosphate + 56 L-glutamate + 14 L-methionine + 43 L-alanine + 30 L-glutamine + 1081 ADP + 44 L-aspartate + 35 L-glycine + 46 L-arginine + 56 L-asparagine + 77 L-serine + 11 L-cysteine + 15 L-histidine + 58 L-isoleucine + 27 L-proline + 46 L-threonine + 7 L-tryptophan + 22 L-tyrosine + 112 L-leucine + 66 L-lysine + 35 L-phenylalanine + 33 L-valine  (cytoplasm)

7774. YKL188C M8 GLNG Golgi N linked glycosylation I sec Och1p complex (YKL188C_GLNG_Golgi_N_linked_glycosylation_I_sec_Och1p_complex)
   12 GDP-alpha-D-mannose + YKL188C_M8 → 12 GDP + YKL188C_M8_GNG_G1  (Golgi)

7775. YKL188C M8 GLNG Golgi N linked glycosylation II sec MPOLI complex (YKL188C_GLNG_Golgi_N_linked_glycosylation_II_sec_MPOLI_complex)
   108 GDP-alpha-D-mannose + YKL188C_M8_GNG_G1 → 108 GDP + YKL188C_M8_GNG_G2  (Golgi)

7776. YKL188C M8 GLNG Golgi N linked glycosylation III sec MPoLII complex (YKL188C_GLNG_Golgi_N_linked_glycosylation_III_sec_MPoLII_complex)
   360 GDP-alpha-D-mannose + YKL188C_M8_GNG_G2 → 360 GDP + YKL188C_M8_GNG_G3  (Golgi)

7777. YKL188C M8 GLNG Golgi N linked glycosylation II sec Mnn1p Mnn2p Mnn5p complex (YKL188C_GLNG_Golgi_N_linked_glycosylation_II_sec_Mnn1p_Mnn2p_Mnn5p_complex)
   12 GDP-alpha-D-mannose + YKL188C_M8_GNG_G3 → 12 GDP + YKL188C_M8_GNG_G4  (Golgi)

7778. YKL188C_M8_GNG_G4 Mature (YKL188C_Mature)
   YKL188C_M8_GNG_G4 → YKL188C_M8_GNG_G4_mature  (Golgi)

7779. YKL192C folding into m (YKL192C_folding_m)
   YKL192C_peptide → YKL192C_folding  (mitochondrion)

7780. YKL192C Misfolding (YKL192C_misfold_m)
   YKL192C_folding → YKL192C_misfolding  (mitochondrion)

7781. YKL192C Misfolding (YKL192C_degradation_misfolding_m)
   YKL192C_misfolding → YKL192C_subunit  (mitochondrion)

7782. YKL194C folding into m (YKL194C_folding_m)
   YKL194C_peptide → YKL194C_folding  (mitochondrion)

7783. YKL194C Misfolding (YKL194C_misfold_m)
   YKL194C_folding → YKL194C_misfolding  (mitochondrion)

7784. YKL194C Misfolding (YKL194C_degradation_misfolding_m)
   YKL194C_misfolding → YKL194C_subunit  (mitochondrion)

7785. YKL212W ERAD misfold sec Kar2p complex (YKL212W_misfold_ERAD_sec_Kar2p_complex)
   16 H2O + 16 ATP + YKL212W → 16 H+ + 16 phosphate + 16 ADP + YKL212W_misf  (endoplasmic reticulum)

7786. YKL212W_ERAD2B
   YKL212W_misf → YKL212W_misf_G1  (endoplasmic reticulum)

7787. YKL212W_ER no real function3 (YKL212W_ERAD3B)
   YKL212W_misf_G1 → YKL212W_misf_G2  (endoplasmic reticulum)

7788. YKL212W_ER no real function4 (YKL212W_ERAD4B)
   YKL212W_misf_G2 → YKL212W_misf_G3  (endoplasmic reticulum)

7789. YKL212W_GPImisfoldII (YKL212W_ERAD5B)
   YKL212W_misf_G3 → YKL212W_misf_G4  (endoplasmic reticulum)

7790. YKL212W sec Cue1p Ubc6p Ubc7p Hrd1p Hrd3p Der1p complex (YKL212W_ERADM_sec_Cue1p_Ubc6p_Ubc7p_Hrd1p_Hrd3p_Der1p_complex)
   YKL212W_misf_G4 → YKL212W_misf_G5  (endoplasmic reticulum)

7791. YKL212W_ERADM2_sec_Cue1p_Ubc6p_Ubc7p_Doa10p_complex
   YKL212W_misf_G4 → YKL212W_misf_G5  (endoplasmic reticulum)

7792. YKL212W_cycle_accumulation
   YKL212W_misf → YKL212W_misf2  (endoplasmic reticulum)

7793. YKL212W cycle accumulation sec acc kar2p complex (YKL212W_cycle_accumulation_sec_acc_Kar2p_complex)
   160 H2O + 160 ATP + YKL212W_misf2 → 160 H+ + 160 phosphate + 160 ADP + YKL212W_misfolding_acc  (endoplasmic reticulum)

7794. YKL212W ERAD sec Dsk2p Rad23p Uba1p complex (YKL212W_ERAD7C_sec_Dsk2p_Rad23p_Uba1p_complex)
   YKL212W_misf_G6 → YKL212W_misfolding  (cytoplasm)

7795. YKL212W_degradation_misfolding_c
   YKL212W_misfolding → YKL212W_subunit  (cytoplasm)

7796. r_YKL212W_subunit_degradation
   809 H2O + 809 ATP + YKL212W_subunit → 809 H+ + 809 phosphate + 33 L-glutamate + 7 L-methionine + 40 L-alanine + 27 L-glutamine + 809 ADP + 37 L-aspartate + 37 L-glycine + 30 L-arginine + 41 L-asparagine + 36 L-serine + 4 L-cysteine + 20 L-histidine + 32 L-isoleucine + 23 L-proline + 35 L-threonine + 9 L-tryptophan + 26 L-tyrosine + 57 L-leucine + 40 L-lysine + 40 L-phenylalanine + 50 L-valine  (cytoplasm)

7797. YKL212W_COPII_TransM_ERGL1B_sec_Sec12p_Sar1p_Sec23p_Sec24p_Bet1p_Bos1p_complex Pre budding complex forming for soluble proteins (YKL212W_COPII_TransM_ERGL1B_sec_Sec12p_Sar1p_Sec23p_Sec24p_Bet1p_Bos1p_complex)
   H2O + GTP + YKL212W → H+ + phosphate + GDP + YKL212W_COP_coated  (endoplasmic reticulum)

7798. YKL212W Mature (YKL212W_Mature)
   YKL212W → YKL212W_mature  (Golgi)

7799. YKL217W ERAD misfold sec Kar2p complex (YKL217W_misfold_ERAD_sec_Kar2p_complex)
   15 H2O + 15 ATP + YKL217W → 15 H+ + 15 phosphate + 15 ADP + YKL217W_misf  (endoplasmic reticulum)

7800. YKL217W_ERAD2B
   YKL217W_misf → YKL217W_misf_G1  (endoplasmic reticulum)

7801. YKL217W_ER no real function3 (YKL217W_ERAD3B)
   YKL217W_misf_G1 → YKL217W_misf_G2  (endoplasmic reticulum)

7802. YKL217W_ER no real function4 (YKL217W_ERAD4B)
   YKL217W_misf_G2 → YKL217W_misf_G3  (endoplasmic reticulum)

7803. YKL217W_GPImisfoldII (YKL217W_ERAD5B)
   YKL217W_misf_G3 → YKL217W_misf_G4  (endoplasmic reticulum)

7804. YKL217W_Survaliancecplx formation of misfoled protein_Yos9p_Hrd3p_Hrd1p_Usa1p_Der1p (YKL217W_ERADL_sec_Cue1p_Ubc6p_Ubc7p_Yos9p_Hrd1p_Hrd3p_Der1p_Usa1p_complex)
   YKL217W_misf_G4 → YKL217W_misf_G5  (endoplasmic reticulum)

7805. YKL217W_cycle_accumulation
   YKL217W_misf → YKL217W_misf2  (endoplasmic reticulum)

7806. YKL217W cycle accumulation sec acc kar2p complex (YKL217W_cycle_accumulation_sec_acc_Kar2p_complex)
   150 H2O + 150 ATP + YKL217W_misf2 → 150 H+ + 150 phosphate + 150 ADP + YKL217W_misfolding_acc  (endoplasmic reticulum)

7807. YKL217W ERAD sec Dsk2p Rad23p Uba1p complex (YKL217W_ERAD7C_sec_Dsk2p_Rad23p_Uba1p_complex)
   YKL217W_misf_G6 → YKL217W_misfolding  (cytoplasm)

7808. YKL217W_degradation_misfolding_c
   YKL217W_misfolding → YKL217W_subunit  (cytoplasm)

7809. r_YKL217W_subunit_degradation
   800 H2O + 800 ATP + YKL217W_subunit → 800 H+ + 800 phosphate + 37 L-glutamate + 17 L-methionine + 56 L-alanine + 18 L-glutamine + 800 ADP + 27 L-aspartate + 41 L-glycine + 23 L-arginine + 17 L-asparagine + 41 L-serine + 11 L-cysteine + 9 L-histidine + 40 L-isoleucine + 27 L-proline + 32 L-threonine + 16 L-tryptophan + 29 L-tyrosine + 63 L-leucine + 32 L-lysine + 40 L-phenylalanine + 41 L-valine  (cytoplasm)

7810. YKL217W_COPII_TransM_ERGL1B_sec_Sec12p_Sar1p_Sec23p_Sec24p_Bet1p_Bos1p_complex Pre budding complex forming for soluble proteins (YKL217W_COPII_TransM_ERGL1B_sec_Sec12p_Sar1p_Sec23p_Sec24p_Bet1p_Bos1p_complex)
   H2O + GTP + YKL217W → H+ + phosphate + GDP + YKL217W_COP_coated  (endoplasmic reticulum)

7811. YKL217W Mature (YKL217W_Mature)
   YKL217W → YKL217W_mature  (Golgi)

7812. YKL220C_degradation_misfolding_c
   YKL220C_misfolding → YKL220C_subunit  (cytoplasm)

7813. r_YKL220C_subunit_degradation
   894 H2O + 894 ATP + YKL220C_subunit → 894 H+ + 894 phosphate + 31 L-glutamate + 16 L-methionine + 52 L-alanine + 15 L-glutamine + 894 ADP + 21 L-aspartate + 46 L-glycine + 27 L-arginine + 29 L-asparagine + 46 L-serine + 14 L-cysteine + 17 L-histidine + 42 L-isoleucine + 27 L-proline + 41 L-threonine + 10 L-tryptophan + 43 L-tyrosine + 67 L-leucine + 47 L-lysine + 41 L-phenylalanine + 57 L-valine  (cytoplasm)

7814. YKL220C M8 GLNG Golgi N linked glycosylation I sec Och1p complex (YKL220C_GLNG_Golgi_N_linked_glycosylation_I_sec_Och1p_complex)
   5 GDP-alpha-D-mannose + YKL220C_M8 → 5 GDP + YKL220C_M8_GNG_G1  (Golgi)

7815. YKL220C M8 GLNG Golgi N linked glycosylation II sec MPOLI complex (YKL220C_GLNG_Golgi_N_linked_glycosylation_II_sec_MPOLI_complex)
   45 GDP-alpha-D-mannose + YKL220C_M8_GNG_G1 → 45 GDP + YKL220C_M8_GNG_G2  (Golgi)

7816. YKL220C M8 GLNG Golgi N linked glycosylation III sec MPoLII complex (YKL220C_GLNG_Golgi_N_linked_glycosylation_III_sec_MPoLII_complex)
   150 GDP-alpha-D-mannose + YKL220C_M8_GNG_G2 → 150 GDP + YKL220C_M8_GNG_G3  (Golgi)

7817. YKL220C M8 GLNG Golgi N linked glycosylation II sec Mnn1p Mnn2p Mnn5p complex (YKL220C_GLNG_Golgi_N_linked_glycosylation_II_sec_Mnn1p_Mnn2p_Mnn5p_complex)
   5 GDP-alpha-D-mannose + YKL220C_M8_GNG_G3 → 5 GDP + YKL220C_M8_GNG_G4  (Golgi)

7818. YKL220C_M8_GNG_G4 Mature (YKL220C_Mature)
   YKL220C_M8_GNG_G4 → YKL220C_M8_GNG_G4_mature  (Golgi)

7819. YKR009C folding into p (YKR009C_folding_p)
   YKR009C_peptide → YKR009C_folding  (peroxisome)

7820. YKR009C Misfolding (YKR009C_misfold_p)
   YKR009C_folding → YKR009C_misfolding  (peroxisome)

7821. YKR009C Misfolding (YKR009C_degradation_misfolding_p)
   YKR009C_misfolding → YKR009C_subunit  (peroxisome)

7822. YKR031C ERAD misfold sec Kar2p complex (YKR031C_misfold_ERAD_sec_Kar2p_complex)
   42 H2O + 42 ATP + YKR031C → 42 H+ + 42 phosphate + 42 ADP + YKR031C_misf  (endoplasmic reticulum)

7823. YKR031C_ERAD2B
   YKR031C_misf → YKR031C_misf_G1  (endoplasmic reticulum)

7824. YKR031C_ER no real function3 (YKR031C_ERAD3B)
   YKR031C_misf_G1 → YKR031C_misf_G2  (endoplasmic reticulum)

7825. YKR031C_ER no real function4 (YKR031C_ERAD4B)
   YKR031C_misf_G2 → YKR031C_misf_G3  (endoplasmic reticulum)

7826. YKR031C_GPImisfoldII (YKR031C_ERAD5B)
   YKR031C_misf_G3 → YKR031C_misf_G4  (endoplasmic reticulum)

7827. YKR031C_Survaliancecplx formation of misfoled protein_Yos9p_Hrd3p_Hrd1p_Usa1p_Der1p (YKR031C_ERADL_sec_Cue1p_Ubc6p_Ubc7p_Yos9p_Hrd1p_Hrd3p_Der1p_Usa1p_complex)
   YKR031C_misf_G4 → YKR031C_misf_G5  (endoplasmic reticulum)

7828. YKR031C_cycle_accumulation
   YKR031C_misf → YKR031C_misf2  (endoplasmic reticulum)

7829. YKR031C cycle accumulation sec acc kar2p complex (YKR031C_cycle_accumulation_sec_acc_Kar2p_complex)
   420 H2O + 420 ATP + YKR031C_misf2 → 420 H+ + 420 phosphate + 420 ADP + YKR031C_misfolding_acc  (endoplasmic reticulum)

7830. YKR031C ERAD sec Dsk2p Rad23p Uba1p complex (YKR031C_ERAD7C_sec_Dsk2p_Rad23p_Uba1p_complex)
   YKR031C_misf_G6 → YKR031C_misfolding  (cytoplasm)

7831. YKR031C_degradation_misfolding_c
   YKR031C_misfolding → YKR031C_subunit  (cytoplasm)

7832. r_YKR031C_subunit_degradation
   2187 H2O + 2187 ATP + YKR031C_subunit → 2187 H+ + 2187 phosphate + 130 L-glutamate + 32 L-methionine + 72 L-alanine + 58 L-glutamine + 2187 ADP + 107 L-aspartate + 73 L-glycine + 107 L-arginine + 126 L-asparagine + 155 L-serine + 16 L-cysteine + 60 L-histidine + 103 L-isoleucine + 64 L-proline + 70 L-threonine + 30 L-tryptophan + 46 L-tyrosine + 168 L-leucine + 128 L-lysine + 75 L-phenylalanine + 64 L-valine  (cytoplasm)

7833. YKR031C_s_COPII_normal_ERGL1A_sec_Sec12p_Sar1p_Sec23p_Sec24p_Erv29p_Bet1p_Bos1p_complex Pre budding complex forming for soluble proteins (YKR031C_COPII_normal_ERGL1A_sec_Sec12p_Sar1p_Sec23p_Sec24p_Erv29p_Bet1p_Bos1p_complex)
   H2O + GTP + YKR031C → H+ + phosphate + GDP + YKR031C_COP_coated  (endoplasmic reticulum)

7834. YKR031C Mature (YKR031C_Mature)
   YKR031C → YKR031C_mature  (Golgi)

7835. YKR039W ERAD misfold sec Kar2p complex (YKR039W_misfold_ERAD_sec_Kar2p_complex)
   15 H2O + 15 ATP + YKR039W → 15 H+ + 15 phosphate + 15 ADP + YKR039W_misf  (endoplasmic reticulum)

7836. YKR039W_ERAD2B
   YKR039W_misf → YKR039W_misf_G1  (endoplasmic reticulum)

7837. YKR039W_ER no real function3 (YKR039W_ERAD3B)
   YKR039W_misf_G1 → YKR039W_misf_G2  (endoplasmic reticulum)

7838. YKR039W_ER no real function4 (YKR039W_ERAD4B)
   YKR039W_misf_G2 → YKR039W_misf_G3  (endoplasmic reticulum)

7839. YKR039W_GPImisfoldII (YKR039W_ERAD5B)
   YKR039W_misf_G3 → YKR039W_misf_G4  (endoplasmic reticulum)

7840. YKR039W_Survaliancecplx formation of misfoled protein_Yos9p_Hrd3p_Hrd1p_Usa1p_Der1p (YKR039W_ERADL_sec_Cue1p_Ubc6p_Ubc7p_Yos9p_Hrd1p_Hrd3p_Der1p_Usa1p_complex)
   YKR039W_misf_G4 → YKR039W_misf_G5  (endoplasmic reticulum)

7841. YKR039W_cycle_accumulation
   YKR039W_misf → YKR039W_misf2  (endoplasmic reticulum)

7842. YKR039W cycle accumulation sec acc kar2p complex (YKR039W_cycle_accumulation_sec_acc_Kar2p_complex)
   150 H2O + 150 ATP + YKR039W_misf2 → 150 H+ + 150 phosphate + 150 ADP + YKR039W_misfolding_acc  (endoplasmic reticulum)

7843. YKR039W ERAD sec Dsk2p Rad23p Uba1p complex (YKR039W_ERAD7C_sec_Dsk2p_Rad23p_Uba1p_complex)
   YKR039W_misf_G6 → YKR039W_misfolding  (cytoplasm)

7844. YKR039W_degradation_misfolding_c
   YKR039W_misfolding → YKR039W_subunit  (cytoplasm)

7845. r_YKR039W_subunit_degradation
   782 H2O + 782 ATP + YKR039W_subunit → 782 H+ + 782 phosphate + 27 L-glutamate + 16 L-methionine + 54 L-alanine + 10 L-glutamine + 782 ADP + 20 L-aspartate + 60 L-glycine + 19 L-arginine + 20 L-asparagine + 46 L-serine + 6 L-cysteine + 8 L-histidine + 54 L-isoleucine + 26 L-proline + 29 L-threonine + 15 L-tryptophan + 19 L-tyrosine + 52 L-leucine + 33 L-lysine + 41 L-phenylalanine + 48 L-valine  (cytoplasm)

7846. YKR039W_COPII_TransM_ERGL1B_sec_Sec12p_Sar1p_Sec23p_Sec24p_Bet1p_Bos1p_complex Pre budding complex forming for soluble proteins (YKR039W_COPII_TransM_ERGL1B_sec_Sec12p_Sar1p_Sec23p_Sec24p_Bet1p_Bos1p_complex)
   H2O + GTP + YKR039W → H+ + phosphate + GDP + YKR039W_COP_coated  (endoplasmic reticulum)

7847. YKR039W Mature (YKR039W_Mature)
   YKR039W → YKR039W_mature  (Golgi)

7848. YKR043C folding into n (YKR043C_folding_n)
   YKR043C_peptide → YKR043C_folding  (nucleus)

7849. YKR043C Misfolding (YKR043C_misfold_n)
   YKR043C_folding → YKR043C_misfolding  (nucleus)

7850. YKR043C Misfolding (YKR043C_degradation_misfolding_n)
   YKR043C_misfolding → YKR043C_subunit  (nucleus)

7851. YKR052C folding into m (YKR052C_folding_m)
   YKR052C_peptide → YKR052C_folding  (mitochondrion)

7852. YKR052C Misfolding (YKR052C_misfold_m)
   YKR052C_folding → YKR052C_misfolding  (mitochondrion)

7853. YKR052C Misfolding (YKR052C_degradation_misfolding_m)
   YKR052C_misfolding → YKR052C_subunit  (mitochondrion)

7854. YKR053C_degradation_misfolding_c
   YKR053C_misfolding → YKR053C_subunit  (cytoplasm)

7855. r_YKR053C_subunit_degradation
   525 H2O + 525 ATP + YKR053C_subunit → 525 H+ + 525 phosphate + 17 L-glutamate + 10 L-methionine + 17 L-alanine + 8 L-glutamine + 525 ADP + 18 L-aspartate + 24 L-glycine + 21 L-arginine + 8 L-asparagine + 31 L-serine + 11 L-cysteine + 14 L-histidine + 22 L-isoleucine + 18 L-proline + 26 L-threonine + 12 L-tryptophan + 20 L-tyrosine + 49 L-leucine + 15 L-lysine + 27 L-phenylalanine + 37 L-valine  (cytoplasm)

7856. YKR053C M8 GLNG Golgi N linked glycosylation I sec Och1p complex (YKR053C_GLNG_Golgi_N_linked_glycosylation_I_sec_Och1p_complex)
   GDP-alpha-D-mannose + YKR053C_M8 → GDP + YKR053C_M8_GNG_G1  (Golgi)

7857. YKR053C M8 GLNG Golgi N linked glycosylation II sec MPOLI complex (YKR053C_GLNG_Golgi_N_linked_glycosylation_II_sec_MPOLI_complex)
   9 GDP-alpha-D-mannose + YKR053C_M8_GNG_G1 → 9 GDP + YKR053C_M8_GNG_G2  (Golgi)

7858. YKR053C M8 GLNG Golgi N linked glycosylation III sec MPoLII complex (YKR053C_GLNG_Golgi_N_linked_glycosylation_III_sec_MPoLII_complex)
   30 GDP-alpha-D-mannose + YKR053C_M8_GNG_G2 → 30 GDP + YKR053C_M8_GNG_G3  (Golgi)

7859. YKR053C M8 GLNG Golgi N linked glycosylation II sec Mnn1p Mnn2p Mnn5p complex (YKR053C_GLNG_Golgi_N_linked_glycosylation_II_sec_Mnn1p_Mnn2p_Mnn5p_complex)
   GDP-alpha-D-mannose + YKR053C_M8_GNG_G3 → GDP + YKR053C_M8_GNG_G4  (Golgi)

7860. YKR053C_M8_GNG_G4 Mature (YKR053C_Mature)
   YKR053C_M8_GNG_G4 → YKR053C_M8_GNG_G4_mature  (Golgi)

7861. YKR058W_degradation_misfolding_c
   YKR058W_misfolding → YKR058W_subunit  (cytoplasm)

7862. r_YKR058W_subunit_degradation
   773 H2O + 773 ATP + YKR058W_subunit → 773 H+ + 773 phosphate + 63 L-glutamate + 8 L-methionine + 26 L-alanine + 32 L-glutamine + 773 ADP + 50 L-aspartate + 15 L-glycine + 8 L-arginine + 57 L-asparagine + 62 L-serine + 5 L-cysteine + 10 L-histidine + 32 L-isoleucine + 34 L-proline + 39 L-threonine + 8 L-tryptophan + 15 L-tyrosine + 42 L-leucine + 35 L-lysine + 25 L-phenylalanine + 30 L-valine  (cytoplasm)

7863. YKR058W OG M1 GLOG Golgi O linked manosylation I sec Kre2p ktr1p ktr3p complex (YKR058W_GLOG_Golgi_O_linked_manosylation_I_sec_Kre2p_ktr1p_ktr3p_complex)
   6 GDP-alpha-D-mannose + YKR058W_OG_M1 → 6 GDP + YKR058W_OG_M1_GOG_G1  (Golgi)

7864. YKR058W OG M1 GLOG Golgi O linked manosylation II sec Mnn1p complex (YKR058W_GLOG_Golgi_O_linked_manosylation_II_sec_Mnn1p_complex)
   4 GDP-alpha-D-mannose + YKR058W_OG_M1_GOG_G1 → 4 GDP + YKR058W_OG_M1_GOG_G2  (Golgi)

7865. YKR058W_OG_M1_GOG_G2 Mature (YKR058W_Mature)
   YKR058W_OG_M1_GOG_G2 → YKR058W_OG_M1_GOG_G2_mature  (Golgi)

7866. YKR061W_degradation_misfolding_c
   YKR061W_misfolding → YKR061W_subunit  (cytoplasm)

7867. r_YKR061W_subunit_degradation
   525 H2O + 525 ATP + YKR061W_subunit → 525 H+ + 525 phosphate + 30 L-glutamate + 11 L-methionine + 17 L-alanine + 13 L-glutamine + 525 ADP + 28 L-aspartate + 19 L-glycine + 27 L-arginine + 26 L-asparagine + 31 L-serine + 9 L-cysteine + 7 L-histidine + 19 L-isoleucine + 14 L-proline + 16 L-threonine + 10 L-tryptophan + 26 L-tyrosine + 36 L-leucine + 20 L-lysine + 33 L-phenylalanine + 13 L-valine  (cytoplasm)

7868. YKR061W M8 GLNG Golgi N linked glycosylation I sec Och1p complex (YKR061W_GLNG_Golgi_N_linked_glycosylation_I_sec_Och1p_complex)
   4 GDP-alpha-D-mannose + YKR061W_M8 → 4 GDP + YKR061W_M8_GNG_G1  (Golgi)

7869. YKR061W M8 GLNG Golgi N linked glycosylation II sec MPOLI complex (YKR061W_GLNG_Golgi_N_linked_glycosylation_II_sec_MPOLI_complex)
   36 GDP-alpha-D-mannose + YKR061W_M8_GNG_G1 → 36 GDP + YKR061W_M8_GNG_G2  (Golgi)

7870. YKR061W M8 GLNG Golgi N linked glycosylation III sec MPoLII complex (YKR061W_GLNG_Golgi_N_linked_glycosylation_III_sec_MPoLII_complex)
   120 GDP-alpha-D-mannose + YKR061W_M8_GNG_G2 → 120 GDP + YKR061W_M8_GNG_G3  (Golgi)

7871. YKR061W M8 GLNG Golgi N linked glycosylation II sec Mnn1p Mnn2p Mnn5p complex (YKR061W_GLNG_Golgi_N_linked_glycosylation_II_sec_Mnn1p_Mnn2p_Mnn5p_complex)
   4 GDP-alpha-D-mannose + YKR061W_M8_GNG_G3 → 4 GDP + YKR061W_M8_GNG_G4  (Golgi)

7872. YKR061W_M8_GNG_G4 Mature (YKR061W_Mature)
   YKR061W_M8_GNG_G4 → YKR061W_M8_GNG_G4_mature  (Golgi)

7873. YKR066C folding into m (YKR066C_folding_m)
   YKR066C_peptide → YKR066C_folding  (mitochondrion)

7874. YKR066C Misfolding (YKR066C_misfold_m)
   YKR066C_folding → YKR066C_misfolding  (mitochondrion)

7875. YKR066C Misfolding (YKR066C_degradation_misfolding_m)
   YKR066C_misfolding → YKR066C_subunit  (mitochondrion)

7876. YKR072C folding into n (YKR072C_folding_n)
   YKR072C_peptide → YKR072C_folding  (nucleus)

7877. YKR072C Misfolding (YKR072C_misfold_n)
   YKR072C_folding → YKR072C_misfolding  (nucleus)

7878. YKR072C Misfolding (YKR072C_degradation_misfolding_n)
   YKR072C_misfolding → YKR072C_subunit  (nucleus)

7879. YKR093W ERAD misfold sec Kar2p complex (YKR093W_misfold_ERAD_sec_Kar2p_complex)
   15 H2O + 15 ATP + YKR093W → 15 H+ + 15 phosphate + 15 ADP + YKR093W_misf  (endoplasmic reticulum)

7880. YKR093W_ERAD2B
   YKR093W_misf → YKR093W_misf_G1  (endoplasmic reticulum)

7881. YKR093W_ER no real function3 (YKR093W_ERAD3B)
   YKR093W_misf_G1 → YKR093W_misf_G2  (endoplasmic reticulum)

7882. YKR093W_ER no real function4 (YKR093W_ERAD4B)
   YKR093W_misf_G2 → YKR093W_misf_G3  (endoplasmic reticulum)

7883. YKR093W_GPImisfoldII (YKR093W_ERAD5B)
   YKR093W_misf_G3 → YKR093W_misf_G4  (endoplasmic reticulum)

7884. YKR093W_Survaliancecplx formation of misfoled protein_Yos9p_Hrd3p_Hrd1p_Usa1p_Der1p (YKR093W_ERADL_sec_Cue1p_Ubc6p_Ubc7p_Yos9p_Hrd1p_Hrd3p_Der1p_Usa1p_complex)
   YKR093W_misf_G4 → YKR093W_misf_G5  (endoplasmic reticulum)

7885. YKR093W_cycle_accumulation
   YKR093W_misf → YKR093W_misf2  (endoplasmic reticulum)

7886. YKR093W cycle accumulation sec acc kar2p complex (YKR093W_cycle_accumulation_sec_acc_Kar2p_complex)
   150 H2O + 150 ATP + YKR093W_misf2 → 150 H+ + 150 phosphate + 150 ADP + YKR093W_misfolding_acc  (endoplasmic reticulum)

7887. YKR093W ERAD sec Dsk2p Rad23p Uba1p complex (YKR093W_ERAD7C_sec_Dsk2p_Rad23p_Uba1p_complex)
   YKR093W_misf_G6 → YKR093W_misfolding  (cytoplasm)

7888. YKR093W_degradation_misfolding_c
   YKR093W_misfolding → YKR093W_subunit  (cytoplasm)

7889. r_YKR093W_subunit_degradation
   781 H2O + 781 ATP + YKR093W_subunit → 781 H+ + 781 phosphate + 34 L-glutamate + 19 L-methionine + 45 L-alanine + 17 L-glutamine + 781 ADP + 26 L-aspartate + 36 L-glycine + 13 L-arginine + 25 L-asparagine + 44 L-serine + 12 L-cysteine + 8 L-histidine + 54 L-isoleucine + 34 L-proline + 32 L-threonine + 13 L-tryptophan + 29 L-tyrosine + 43 L-leucine + 34 L-lysine + 51 L-phenylalanine + 33 L-valine  (cytoplasm)

7890. YKR093W_COPII_TransM_ERGL1B_sec_Sec12p_Sar1p_Sec23p_Sec24p_Bet1p_Bos1p_complex Pre budding complex forming for soluble proteins (YKR093W_COPII_TransM_ERGL1B_sec_Sec12p_Sar1p_Sec23p_Sec24p_Bet1p_Bos1p_complex)
   H2O + GTP + YKR093W → H+ + phosphate + GDP + YKR093W_COP_coated  (endoplasmic reticulum)

7891. YKR093W Mature (YKR093W_Mature)
   YKR093W → YKR093W_mature  (Golgi)

7892. YLL001W folding into m (YLL001W_folding_m)
   YLL001W_peptide → YLL001W_folding  (mitochondrion)

7893. YLL001W Misfolding (YLL001W_misfold_m)
   YLL001W_folding → YLL001W_misfolding  (mitochondrion)

7894. YLL001W Misfolding (YLL001W_degradation_misfolding_m)
   YLL001W_misfolding → YLL001W_subunit  (mitochondrion)

7895. YLL012W folding into lp (YLL012W_folding_lp)
   YLL012W_peptide → YLL012W_folding  (lipid particle)

7896. YLL012W Misfolding (YLL012W_misfold_lp)
   YLL012W_folding → YLL012W_misfolding  (lipid particle)

7897. YLL012W Misfolding (YLL012W_degradation_misfolding_lp)
   YLL012W_misfolding → YLL012W_subunit  (lipid particle)

7898. YLL015W_degradation_misfolding_c
   YLL015W_misfolding → YLL015W_subunit  (cytoplasm)

7899. r_YLL015W_subunit_degradation
   2026 H2O + 2026 ATP + YLL015W_subunit → 2026 H+ + 2026 phosphate + 94 L-glutamate + 40 L-methionine + 77 L-alanine + 45 L-glutamine + 2026 ADP + 72 L-aspartate + 73 L-glycine + 72 L-arginine + 87 L-asparagine + 146 L-serine + 17 L-cysteine + 16 L-histidine + 139 L-isoleucine + 57 L-proline + 81 L-threonine + 20 L-tryptophan + 61 L-tyrosine + 186 L-leucine + 96 L-lysine + 76 L-phenylalanine + 105 L-valine  (cytoplasm)

7900. YLL015W M8 GLNG Golgi N linked glycosylation I sec Och1p complex (YLL015W_GLNG_Golgi_N_linked_glycosylation_I_sec_Och1p_complex)
   GDP-alpha-D-mannose + YLL015W_M8 → GDP + YLL015W_M8_GNG_G1  (Golgi)

7901. YLL015W M8 GLNG Golgi N linked glycosylation II sec MPOLI complex (YLL015W_GLNG_Golgi_N_linked_glycosylation_II_sec_MPOLI_complex)
   9 GDP-alpha-D-mannose + YLL015W_M8_GNG_G1 → 9 GDP + YLL015W_M8_GNG_G2  (Golgi)

7902. YLL015W M8 GLNG Golgi N linked glycosylation III sec MPoLII complex (YLL015W_GLNG_Golgi_N_linked_glycosylation_III_sec_MPoLII_complex)
   30 GDP-alpha-D-mannose + YLL015W_M8_GNG_G2 → 30 GDP + YLL015W_M8_GNG_G3  (Golgi)

7903. YLL015W M8 GLNG Golgi N linked glycosylation II sec Mnn1p Mnn2p Mnn5p complex (YLL015W_GLNG_Golgi_N_linked_glycosylation_II_sec_Mnn1p_Mnn2p_Mnn5p_complex)
   GDP-alpha-D-mannose + YLL015W_M8_GNG_G3 → GDP + YLL015W_M8_GNG_G4  (Golgi)

7904. YLL015W_M8_GNG_G4 Mature (YLL015W_Mature)
   YLL015W_M8_GNG_G4 → YLL015W_M8_GNG_G4_mature  (Golgi)

7905. YLL028W ERAD misfold sec Kar2p complex (YLL028W_misfold_ERAD_sec_Kar2p_complex)
   15 H2O + 15 ATP + YLL028W → 15 H+ + 15 phosphate + 15 ADP + YLL028W_misf  (endoplasmic reticulum)

7906. YLL028W_ERAD2B
   YLL028W_misf → YLL028W_misf_G1  (endoplasmic reticulum)

7907. YLL028W_ER no real function3 (YLL028W_ERAD3B)
   YLL028W_misf_G1 → YLL028W_misf_G2  (endoplasmic reticulum)

7908. YLL028W_ER no real function4 (YLL028W_ERAD4B)
   YLL028W_misf_G2 → YLL028W_misf_G3  (endoplasmic reticulum)

7909. YLL028W_GPImisfoldII (YLL028W_ERAD5B)
   YLL028W_misf_G3 → YLL028W_misf_G4  (endoplasmic reticulum)

7910. YLL028W_Survaliancecplx formation of misfoled protein_Yos9p_Hrd3p_Hrd1p_Usa1p_Der1p (YLL028W_ERADL_sec_Cue1p_Ubc6p_Ubc7p_Yos9p_Hrd1p_Hrd3p_Der1p_Usa1p_complex)
   YLL028W_misf_G4 → YLL028W_misf_G5  (endoplasmic reticulum)

7911. YLL028W_cycle_accumulation
   YLL028W_misf → YLL028W_misf2  (endoplasmic reticulum)

7912. YLL028W cycle accumulation sec acc kar2p complex (YLL028W_cycle_accumulation_sec_acc_Kar2p_complex)
   150 H2O + 150 ATP + YLL028W_misf2 → 150 H+ + 150 phosphate + 150 ADP + YLL028W_misfolding_acc  (endoplasmic reticulum)

7913. YLL028W ERAD sec Dsk2p Rad23p Uba1p complex (YLL028W_ERAD7C_sec_Dsk2p_Rad23p_Uba1p_complex)
   YLL028W_misf_G6 → YLL028W_misfolding  (cytoplasm)

7914. YLL028W_degradation_misfolding_c
   YLL028W_misfolding → YLL028W_subunit  (cytoplasm)

7915. r_YLL028W_subunit_degradation
   761 H2O + 761 ATP + YLL028W_subunit → 761 H+ + 761 phosphate + 26 L-glutamate + 22 L-methionine + 59 L-alanine + 8 L-glutamine + 761 ADP + 18 L-aspartate + 48 L-glycine + 20 L-arginine + 19 L-asparagine + 35 L-serine + 12 L-cysteine + 11 L-histidine + 43 L-isoleucine + 33 L-proline + 33 L-threonine + 9 L-tryptophan + 26 L-tyrosine + 58 L-leucine + 21 L-lysine + 40 L-phenylalanine + 46 L-valine  (cytoplasm)

7916. YLL028W_COPII_TransM_ERGL1B_sec_Sec12p_Sar1p_Sec23p_Sec24p_Bet1p_Bos1p_complex Pre budding complex forming for soluble proteins (YLL028W_COPII_TransM_ERGL1B_sec_Sec12p_Sar1p_Sec23p_Sec24p_Bet1p_Bos1p_complex)
   H2O + GTP + YLL028W → H+ + phosphate + GDP + YLL028W_COP_coated  (endoplasmic reticulum)